Transport, Inner Membrane in an organism or community that the file does not name
Subsystem of LrGG_Model (egreen18/LrGG_GEM), a genome-scale metabolic model of an organism or community that the file does not name. It holds 105 reactions and 76 genes.
The model file names no subsystems; reactions are grouped by the subsystem or pathway that their identifiers have in BiGG, VMH, KEGG or MetaCyc, so a group may be only a fragment of its pathway.

1. 1,2 diacylglycerol transport via flipping (periplasm to cytoplasm, n-C16:0)
   1,2-Diacyl-sn-glycerol (dihexadecanoyl, n-C16:0) [periplasm] -> 1,2-Diacyl-sn-glycerol (dihexadecanoyl, n-C16:0) [cytosol]
   Note: MetaNetX (MNX) Equation: MNXR10

2. 1,2 diacylglycerol transport via flipping (periplasm to cytoplasm, n-C18:1)
   1,2-Diacyl-sn-glycerol (dioctadec-11-enoyl, n-C18:1) [periplasm] -> 1,2-Diacyl-sn-glycerol (dioctadec-11-enoyl, n-C18:1) [cytosol]
   Note: MetaNetX (MNX) Equation: MNXR13

3. 2-Acyl-sn-glycero-3-phosphoethanolamine (n-C12:0) transporter via facilitated diffusion (periplasm)
   2-Acyl-sn-glycero-3-phosphoethanolamine (n-C12:0) [periplasm] -> 2-Acyl-sn-glycero-3-phosphoethanolamine (n-C12:0) [cytosol]
   Note: MetaNetX (MNX) Equation: MNXR68130

4. 2-Acyl-sn-glycero-3-phosphoethanolamine (n-C14:0) transporter via facilitated diffusion (periplasm)
   2-Acyl-sn-glycero-3-phosphoethanolamine (n-C14:0) [periplasm] -> 2-Acyl-sn-glycero-3-phosphoethanolamine (n-C14:0) [cytosol]
   Note: MetaNetX (MNX) Equation: MNXR68131

5. 2-Acyl-sn-glycero-3-phosphoethanolamine (n-C14:1) transporter via facilitated diffusion (periplasm)
   2-Acyl-sn-glycero-3-phosphoethanolamine (n-C14:1) [periplasm] -> 2-Acyl-sn-glycero-3-phosphoethanolamine (n-C14:1) [cytosol]
   Note: MetaNetX (MNX) Equation: MNXR57

6. 2-Acyl-sn-glycero-3-phosphoethanolamine (n-C16:0) transporter via facilitated diffusion (periplasm)
   2-Acyl-sn-glycero-3-phosphoethanolamine (n-C16:0) [periplasm] -> 2-Acyl-sn-glycero-3-phosphoethanolamine (n-C16:0) [cytosol]
   Note: MetaNetX (MNX) Equation: MNXR68132

7. 2-Acyl-sn-glycero-3-phosphoethanolamine (n-C18:0) transporter via facilitated diffusion (periplasm)
   2-Acyl-sn-glycero-3-phosphoethanolamine (n-C18:0) [periplasm] -> 2-Acyl-sn-glycero-3-phosphoethanolamine (n-C18:0) [cytosol]
   Note: MetaNetX (MNX) Equation: MNXR68133

8. 2DHGLCNkt tpp
   H+ [periplasm] + 2-Dehydro-D-gluconate [periplasm] -> H+ [cytosol] + 2-Dehydro-D-gluconate [cytosol]
   Note: MetaNetX (MNX) Equation: MNXR68149

9. 4 hydroxyphenylacetate transport in via proton symport periplasm
   H+ [periplasm] + 4-Hydroxyphenylacetate [periplasm] -> H+ [cytosol] + 4-Hydroxyphenylacetate [cytosol]
   Genes: lcl_NC_013198_1_prot_WP_014569101_1_456 or lcl_NC_013198_1_prot_WP_015765083_1_2607
   Note: MetaNetX (MNX) Equation: MNXR69250

10. N-acetylmuramate transport via PEP:Pyr PTS (periplasm)
   Phosphoenolpyruvate [cytosol] + N-Acetylmuramate [periplasm] -> Pyruvate [cytosol] + N-acetylmuramate 6-phosphate [cytosol]
   Note: MetaNetX (MNX) Equation: MNXR68264

11. Adenine transport via proton symport (reversible) (periplasm)
   H+ [periplasm] + Adenine [periplasm] <-> H+ [cytosol] + Adenine [cytosol]
   Genes: lcl_NC_013198_1_prot_WP_005687419_1_171
   Note: MetaNetX (MNX) Equation: MNXR475
BioCyc: META:TRANS-RXN0-447;META:TRANS-RXN-198

12. L-alanine transport via ABC system (periplasm)
   ATP [cytosol] + H2O [cytosol] + L-Alanine [periplasm] -> ADP [cytosol] + Phosphate [cytosol] + H+ [cytosol] + L-Alanine [cytosol]
   Genes: lcl_NC_013198_1_prot_WP_005688218_1_313 or (lcl_NC_013198_1_prot_WP_005688218_1_313 and lcl_NC_013198_1_prot_WP_014569369_1_882)
   Note: MetaNetX (MNX) Equation: MNXR635

13. L-alanine transport in via proton symport (periplasm)
   H+ [periplasm] + L-Alanine [periplasm] -> H+ [cytosol] + L-Alanine [cytosol]
   Genes: lcl_NC_013198_1_prot_WP_014569202_1_600
   Note: MetaNetX (MNX) Equation: MNXR636
BioCyc: META:RXN0-5202

14. L-arabinose transport via proton symport (periplasm)
   H+ [periplasm] + L-Arabinose [periplasm] <-> H+ [cytosol] + L-Arabinose [cytosol]
   Genes: lcl_NC_013198_1_prot_WP_005687931_1_2667
   Note: MetaNetX (MNX) Equation: MNXR775

15. L-arginine transport via ABC system (periplasm), EC 3.6.3.21
   ATP [cytosol] + H2O [cytosol] + L-Arginine [periplasm] -> ADP [cytosol] + Phosphate [cytosol] + H+ [cytosol] + L-Arginine [cytosol]
   Genes: lcl_NC_013198_1_prot_WP_005685051_1_2773 or lcl_NC_013198_1_prot_WP_014569205_1_596 or lcl_NC_013198_1_prot_WP_014569580_1_1235 or lcl_NC_013198_1_prot_WP_015765110_1_2786
   Note: RHEA: 29879;29880;29881;29882
MetaNetX (MNX) Equation: MNXR785
BioCyc: META:ABC-4-RXN

16. Arginine/agmatine antiport (periplasm)
   Agmatine [cytosol] + L-Arginine [periplasm] <-> Agmatine [periplasm] + L-Arginine [cytosol]
   Genes: lcl_NC_013198_1_prot_WP_014569566_1_1215
   Note: MetaNetX (MNX) Equation: MNXR776
BioCyc: META:RXN0-2162

17. Arginine/ornithine antiporter (periplasm)
   Ornithine [cytosol] + L-Arginine [periplasm] <-> L-Arginine [cytosol] + Ornithine [periplasm]
   Genes: lcl_NC_013198_1_prot_WP_014569830_1_1943
   Note: MetaNetX (MNX) Equation: MNXR30738

18. Ornithine transport via ABC system (periplasm), EC 3.6.3.21
   ATP [cytosol] + H2O [cytosol] + Ornithine [periplasm] -> ADP [cytosol] + Phosphate [cytosol] + H+ [cytosol] + Ornithine [cytosol]
   Genes: lcl_NC_013198_1_prot_WP_005685051_1_2773 or lcl_NC_013198_1_prot_WP_014569205_1_596
   Note: RHEA: 29883;29884;29885;29886
MetaNetX (MNX) Equation: MNXR51005
BioCyc: META:ABC-37-RXN

19. L-ascorbate transport via PEP:Pyr PTS (periplasm)
   H+ [cytosol] + Phosphoenolpyruvate [cytosol] + L-Ascorbate [periplasm] -> Pyruvate [cytosol] + L-ascorbate-6-phosphate [cytosol]
   Genes: lcl_NC_013198_1_prot_WP_005687769_1_2658 or lcl_NC_013198_1_prot_WP_014569060_1_393 or (lcl_NC_013198_1_prot_395 and lcl_NC_013198_1_prot_WP_014569060_1_393) or (lcl_NC_013198_1_prot_WP_005687769_1_2658 and lcl_NC_013198_1_prot_WP_014569060_1_393)
   Note: RHEA: 33303;33304;33305;33306
MetaNetX (MNX) Equation: MNXR81753

20. L-aspartate transport via ABC system (periplasm), EC 3.6.3.21
   ATP [cytosol] + H2O [cytosol] + L-Aspartate [periplasm] -> ADP [cytosol] + Phosphate [cytosol] + H+ [cytosol] + L-Aspartate [cytosol]
   Genes: lcl_NC_013198_1_prot_WP_005685051_1_2773 or lcl_NC_013198_1_prot_WP_014569837_1_1964 or lcl_NC_013198_1_prot_WP_014570149_1_2540
   Note: RHEA: 29039;29040;29041;29042
MetaNetX (MNX) Equation: MNXR872
BioCyc: META:TRANS-RXN0-222

21. Beta-alanine transport in via proton symport (periplasm)
   H+ [periplasm] + Beta-Alanine [periplasm] -> H+ [cytosol] + Beta-Alanine [cytosol]
   Genes: lcl_NC_013198_1_prot_WP_014569202_1_600
   Note: MetaNetX (MNX) Equation: MNXR936
BioCyc: META:RXN0-5201

22. Benzyl alcohol transport in via proton symport (periplasm)
   H+ [periplasm] + Benzyl alcohol [periplasm] -> H+ [cytosol] + Benzyl alcohol [cytosol]
   Note: MetaNetX (MNX) Equation: MNXR81832

23. Calcium transport via ABC system (periplasm), EC 3.6.3.8
   ATP [cytosol] + H2O [cytosol] + Calcium [periplasm] -> ADP [cytosol] + Phosphate [cytosol] + H+ [cytosol] + Calcium [cytosol]
   Genes: lcl_NC_013198_1_prot_WP_014569295_1_717 or lcl_NC_013198_1_prot_WP_014570098_1_2349
   Note: RHEA: 18105;18106;18107;18108
MetaNetX (MNX) Equation: MNXR1035
BioCyc: META:3.6.3.8-RXN;META:TRANS-RXN-193;META:TRANS-RXN-194

24. Cadmium (Cd+2) transport out via proton antiport (periplasm)
   H+ [periplasm] + Cadmium [cytosol] + Potassium [periplasm] -> H+ [cytosol] + Potassium [cytosol] + Cadmium [periplasm]
   Genes: lcl_NC_013198_1_prot_WP_014569951_1_2120
   Note: MetaNetX (MNX) Equation: MNXR79902

25. Cellobiose transport via PEPPyr PTS
   Phosphoenolpyruvate [cytosol] + Cellobiose [extracellular space] -> Pyruvate [cytosol] + 6pgg c [cytosol]
   Genes: (lcl_NC_013198_1_prot_WP_003566007_1_1781 and lcl_NC_013198_1_prot_WP_005687413_1_165 and lcl_NC_013198_1_prot_WP_014569770_1_1780) or (lcl_NC_013198_1_prot_WP_003566007_1_1781 and lcl_NC_013198_1_prot_WP_014569770_1_1780 and lcl_NC_013198_1_prot_WP_014569880_1_2029) or (lcl_NC_013198_1_prot_WP_003566007_1_1781 and lcl_NC_013198_1_prot_WP_005685017_1_2748 and lcl_NC_013198_1_prot_WP_005685020_1_2750 and lcl_NC_013198_1_prot_WP_005687411_1_163 and lcl_NC_013198_1_prot_WP_014569770_1_1780)

26. L-Cysteinylglycine (Cys-Gly) transport via ABC system (periplasm)
   ATP [cytosol] + H2O [cytosol] + Cys-Gly [periplasm] -> ADP [cytosol] + Phosphate [cytosol] + H+ [cytosol] + Cys-Gly [cytosol]
   Genes: lcl_NC_013198_1_prot_WP_005684357_1_1619 or (lcl_NC_013198_1_prot_WP_005684357_1_1619 and lcl_NC_013198_1_prot_WP_005684358_1_1620)
   Note: MetaNetX (MNX) Equation: MNXR1130

27. Choline transport via ABC system (periplasm)
   ATP [cytosol] + H2O [cytosol] + Choline [periplasm] -> ADP [cytosol] + Phosphate [cytosol] + H+ [cytosol] + Choline [cytosol]
   Genes: lcl_NC_013198_1_prot_WP_005687673_1_1529 or lcl_NC_013198_1_prot_WP_005716745_1_2543
   Note: RHEA: 38715;38716;38717;38718
MetaNetX (MNX) Equation: MNXR1145

28. CITt kt
   H+ [periplasm] + Citrate [periplasm] -> H+ [cytosol] + Citrate [cytosol]
   Genes: lcl_NC_013198_1_prot_WP_005686012_1_1878
   Note: MetaNetX (MNX) Equation: MNXR1176

29. Cobalt transport out via proton antiporter (periplasm)
   H+ [periplasm] + Potassium [periplasm] + Co2+ [cytosol] -> H+ [cytosol] + Potassium [cytosol] + Co2+ [periplasm]
   Genes: lcl_NC_013198_1_prot_WP_014569951_1_2120
   Note: MetaNetX (MNX) Equation: MNXR82022

30. L-carnitine transport via ABC system (periplasm)
   ATP [cytosol] + H2O [cytosol] + L-Carnitine [periplasm] -> ADP [cytosol] + Phosphate [cytosol] + H+ [cytosol] + L-Carnitine [cytosol]
   Genes: lcl_NC_013198_1_prot_WP_005716745_1_2543 or lcl_NC_013198_1_prot_WP_014569153_1_537
   Note: RHEA: 38719;38720;38721;38722
MetaNetX (MNX) Equation: MNXR68589

31. L-carnitine outward transport (H+ antiport)
   H+ [periplasm] + L-Carnitine [periplasm] <-> H+ [cytosol] + L-Carnitine [cytosol]
   Note: MetaNetX (MNX) Equation: MNXR68591

32. D-carnitine transport via ABC system (periplasm)
   ATP [cytosol] + H2O [cytosol] + D-Carnitine [periplasm] -> ADP [cytosol] + Phosphate [cytosol] + H+ [cytosol] + D-Carnitine [cytosol]
   Genes: lcl_NC_013198_1_prot_WP_014569153_1_537
   Note: MetaNetX (MNX) Equation: MNXR1285

33. D-carnitine outward transport (H+ antiport)
   H+ [periplasm] + D-Carnitine [periplasm] <-> H+ [cytosol] + D-Carnitine [cytosol]
   Note: MetaNetX (MNX) Equation: MNXR1286

34. D-alanine transport in via proton symport (periplasm)
   H+ [periplasm] + D-Alanine [periplasm] -> H+ [cytosol] + D-Alanine [cytosol]
   Genes: lcl_NC_013198_1_prot_WP_014569202_1_600
   Note: MetaNetX (MNX) Equation: MNXR1424
BioCyc: META:TRANS-RXN-62A

35. D-serine transport in via proton symport (periplasm)
   H+ [periplasm] + D-Serine [periplasm] -> H+ [cytosol] + D-Serine [cytosol]
   Genes: lcl_NC_013198_1_prot_WP_014569202_1_600
   Note: MetaNetX (MNX) Equation: MNXR1803
BioCyc: META:RXN0-5130

36. Iron(II) transport out via antiport (periplasm)
   H+ [periplasm] + Fe2+ [cytosol] + Potassium [periplasm] -> H+ [cytosol] + Potassium [cytosol] + Fe2+ [periplasm]
   Genes: lcl_NC_013198_1_prot_WP_014569951_1_2120
   Note: MetaNetX (MNX) Equation: MNXR82825

37. Fructose transport via PEP:Pyr PTS (f6p generating) (periplasm)
   Phosphoenolpyruvate [cytosol] + D-Fructose [periplasm] -> Pyruvate [cytosol] + D-Fructose 6-phosphate [cytosol]
   Genes: (lcl_NC_013198_1_prot_WP_005685034_1_2761 and lcl_NC_013198_1_prot_WP_005685035_1_2762) or (lcl_NC_013198_1_prot_WP_005685034_1_2761 and lcl_NC_013198_1_prot_WP_005685035_1_2762 and lcl_NC_013198_1_prot_WP_005685036_1_2763)
   Note: MetaNetX (MNX) Equation: MNXR82882

38. D-fructose transport via PEP:Pyr PTS (periplasm)
   Phosphoenolpyruvate [cytosol] + D-Fructose [periplasm] -> Pyruvate [cytosol] + D-Fructose 1-phosphate [cytosol]
   Genes: lcl_NC_013198_1_prot_WP_005685732_1_2834 or lcl_NC_013198_1_prot_WP_005714887_1_390 or (lcl_NC_013198_1_prot_91 and lcl_NC_013198_1_prot_WP_005685732_1_2834) or (lcl_NC_013198_1_prot_WP_005685732_1_2834 and lcl_NC_013198_1_prot_WP_005714887_1_390)
   Note: MetaNetX (MNX) Equation: MNXR82881

39. Sn-glycerol-3-phosphocholine transport via ABC system (periplasm)
   ATP [cytosol] + H2O [cytosol] + Sn-Glycero-3-phosphocholine [periplasm] -> ADP [cytosol] + Phosphate [cytosol] + H+ [cytosol] + Sn-Glycero-3-phosphocholine [cytosol]
   Genes: lcl_NC_013198_1_prot_WP_014569381_1_908 or (lcl_NC_013198_1_prot_WP_005684961_1_2699 and lcl_NC_013198_1_prot_WP_014569381_1_908) or (lcl_NC_013198_1_prot_WP_005684960_1_2698 and lcl_NC_013198_1_prot_WP_005684961_1_2699 and lcl_NC_013198_1_prot_WP_014569381_1_908)
   Note: MetaNetX (MNX) Equation: MNXR2435

40. Sn-glycerol-3-phosphoethanolamine transport via ABC system (periplasm)
   ATP [cytosol] + H2O [cytosol] + Sn-Glycero-3-phosphoethanolamine [periplasm] -> ADP [cytosol] + Phosphate [cytosol] + H+ [cytosol] + Sn-Glycero-3-phosphoethanolamine [cytosol]
   Genes: lcl_NC_013198_1_prot_WP_014569381_1_908 or (lcl_NC_013198_1_prot_WP_005684961_1_2699 and lcl_NC_013198_1_prot_WP_014569381_1_908) or (lcl_NC_013198_1_prot_WP_005684960_1_2698 and lcl_NC_013198_1_prot_WP_005684961_1_2699 and lcl_NC_013198_1_prot_WP_014569381_1_908)
   Note: MetaNetX (MNX) Equation: MNXR2444

41. Sn-glycerol-3-phosphoglycerol transport via ABC system (periplasm)
   ATP [cytosol] + H2O [cytosol] + Glycerophosphoglycerol [periplasm] -> ADP [cytosol] + Phosphate [cytosol] + H+ [cytosol] + Glycerophosphoglycerol [cytosol]
   Genes: lcl_NC_013198_1_prot_WP_014569381_1_908 or (lcl_NC_013198_1_prot_WP_005684961_1_2699 and lcl_NC_013198_1_prot_WP_014569381_1_908) or (lcl_NC_013198_1_prot_WP_005684960_1_2698 and lcl_NC_013198_1_prot_WP_005684961_1_2699 and lcl_NC_013198_1_prot_WP_014569381_1_908)
   Note: MetaNetX (MNX) Equation: MNXR2446

42. Sn-glycerol-3-phosphoethanolamine transport via ABC system (periplasm)
   ATP [cytosol] + H2O [cytosol] + Sn-Glycero-3-phospho-1-inositol [periplasm] -> ADP [cytosol] + Phosphate [cytosol] + H+ [cytosol] + Sn-Glycero-3-phospho-1-inositol [cytosol]
   Genes: lcl_NC_013198_1_prot_WP_014569381_1_908 or (lcl_NC_013198_1_prot_WP_005684961_1_2699 and lcl_NC_013198_1_prot_WP_014569381_1_908) or (lcl_NC_013198_1_prot_WP_005684960_1_2698 and lcl_NC_013198_1_prot_WP_005684961_1_2699 and lcl_NC_013198_1_prot_WP_014569381_1_908)
   Note: MetaNetX (MNX) Equation: MNXR2448

43. Sn-glycerol-3-phosphoserine transport via ABC system (periplasm)
   ATP [cytosol] + H2O [cytosol] + Glycerophosphoserine [periplasm] -> ADP [cytosol] + Phosphate [cytosol] + H+ [cytosol] + Glycerophosphoserine [cytosol]
   Genes: lcl_NC_013198_1_prot_WP_014569381_1_908 or (lcl_NC_013198_1_prot_WP_005684961_1_2699 and lcl_NC_013198_1_prot_WP_014569381_1_908) or (lcl_NC_013198_1_prot_WP_005684960_1_2698 and lcl_NC_013198_1_prot_WP_005684961_1_2699 and lcl_NC_013198_1_prot_WP_014569381_1_908)
   Note: MetaNetX (MNX) Equation: MNXR82938

44. D-galactose transport via ABC system (periplasm), EC 3.6.3.17
   ATP [cytosol] + H2O [cytosol] + D-Galactose [periplasm] -> ADP [cytosol] + Phosphate [cytosol] + H+ [cytosol] + D-Galactose [cytosol]
   Genes: lcl_NC_013198_1_prot_WP_005688290_1_208 or lcl_NC_013198_1_prot_WP_014570149_1_2540
   Note: MetaNetX (MNX) Equation: MNXR50923

45. L-galactonate transport via proton symport (periplasm)
   H+ [periplasm] + L-Galactonate [periplasm] -> H+ [cytosol] + L-Galactonate [cytosol]
   Genes: lcl_NC_013198_1_prot_WP_014569101_1_456
   Note: MetaNetX (MNX) Equation: MNXR69092
BioCyc: META:TRANS-RXN0-227

46. D-galactose transport in via proton symport (periplasm)
   H+ [periplasm] + D-Galactose [periplasm] -> H+ [cytosol] + D-Galactose [cytosol]
   Genes: lcl_NC_013198_1_prot_WP_005686564_1_2611
   Note: MetaNetX (MNX) Equation: MNXR31518

47. D-glucose transport via ABC system (periplasm), EC 3.6.3.17
   ATP [cytosol] + H2O [cytosol] + D-Glucose [periplasm] -> ADP [cytosol] + Phosphate [cytosol] + D-Glucose [cytosol] + H+ [cytosol]
   Genes: lcl_NC_013198_1_prot_WP_005684961_1_2699
   Note: MetaNetX (MNX) Equation: MNXR2686

48. D-glucose transport via PEP:Pyr PTS (periplasm)
   Phosphoenolpyruvate [cytosol] + D-Glucose [periplasm] -> Pyruvate [cytosol] + D-Glucose 6-phosphate [cytosol]
   Genes: (lcl_NC_013198_1_prot_WP_005685034_1_2761 and lcl_NC_013198_1_prot_WP_005685035_1_2762) or (lcl_NC_013198_1_prot_WP_005685034_1_2761 and lcl_NC_013198_1_prot_WP_005685035_1_2762 and lcl_NC_013198_1_prot_WP_005685036_1_2763)
   Note: MetaNetX (MNX) Equation: MNXR69163

49. D-glucose transport in via proton symport (periplasm)
   H+ [periplasm] + D-Glucose [periplasm] -> D-Glucose [cytosol] + H+ [cytosol]
   Genes: lcl_NC_013198_1_prot_WP_005686564_1_2611
   Note: MetaNetX (MNX) Equation: MNXR2688
BioCyc: META:RXN0-7077

50. L-glutamate transport via ABC system (periplasm), EC 3.6.3.21
   ATP [cytosol] + H2O [cytosol] + L-Glutamate [periplasm] -> ADP [cytosol] + L-Glutamate [cytosol] + Phosphate [cytosol] + H+ [cytosol]
   Genes: lcl_NC_013198_1_prot_WP_005685051_1_2773 or lcl_NC_013198_1_prot_WP_014569837_1_1964 or lcl_NC_013198_1_prot_WP_014570149_1_2540
   Note: RHEA: 29035;29036;29037;29038
MetaNetX (MNX) Equation: MNXR39726
BioCyc: META:ABC-13-RXN

51. 4-aminobutyrate/glutamate antiport (periplasm)
   4-Aminobutanoate [cytosol] + L-Glutamate [periplasm] <-> L-Glutamate [cytosol] + 4-Aminobutanoate [periplasm]
   Genes: lcl_NC_013198_1_prot_WP_014569038_1_366
   Note: MetaNetX (MNX) Equation: MNXR31598
BioCyc: META:TRANS-RXN-261

52. Sn-Glycerol 3-phosphate transport via ABC system (periplasm), EC 3.6.3.20
   ATP [cytosol] + H2O [cytosol] + Glycerol 3-phosphate [periplasm] -> ADP [cytosol] + Phosphate [cytosol] + H+ [cytosol] + Glycerol 3-phosphate [cytosol]
   Genes: lcl_NC_013198_1_prot_WP_014569381_1_908 or (lcl_NC_013198_1_prot_WP_005684961_1_2699 and lcl_NC_013198_1_prot_WP_014569381_1_908) or (lcl_NC_013198_1_prot_WP_005684960_1_2698 and lcl_NC_013198_1_prot_WP_005684961_1_2699 and lcl_NC_013198_1_prot_WP_014569381_1_908)
   Note: RHEA: 21668;21669;21670;21671
MetaNetX (MNX) Equation: MNXR2750
BioCyc: META:3.6.3.20-RXN;META:ABC-34-RXN

53. Glycerol transport via channel (periplasm)
   Glycerol [cytosol] <-> Glycerol [periplasm]
   Genes: none (spontaneous)
   Note: MetaNetX (MNX) Equation: MNXR69175
BioCyc: META:TRANS-RXN-131

54. Glycine transport in via proton symport (periplasm)
   H+ [periplasm] + Glycine [periplasm] -> H+ [cytosol] + Glycine [cytosol]
   Genes: lcl_NC_013198_1_prot_WP_014569202_1_600
   Note: MetaNetX (MNX) Equation: MNXR2778
BioCyc: META:TRANS-RXN-62B

55. H2O transport via diffusion (periplasm)
   H2O [periplasm] <-> H2O [cytosol]
   Genes: none (spontaneous)
   Note: MetaNetX (MNX) Equation: MNXR2865
BioCyc: META:TRANS-RXN0-547;META:TRANS-RXN-145

56. H2s transport (periplasm)
   Hydrogen sulfide [cytosol] -> Hydrogen sulfide [periplasm]
   Genes: none (spontaneous)
   Note: MetaNetX (MNX) Equation: MNXR31666

57. L-histidine transport via ABC system (periplasm), EC 3.6.3.21
   ATP [cytosol] + H2O [cytosol] + L-Histidine [periplasm] -> ADP [cytosol] + Phosphate [cytosol] + H+ [cytosol] + L-Histidine [cytosol]
   Genes: lcl_NC_013198_1_prot_WP_005685051_1_2773 or lcl_NC_013198_1_prot_WP_014569205_1_596 or lcl_NC_013198_1_prot_WP_015765110_1_2786 or (lcl_NC_013198_1_prot_WP_005688218_1_313 and lcl_NC_013198_1_prot_WP_014569369_1_882)
   Note: RHEA: 29891;29892;29893;29894
MetaNetX (MNX) Equation: MNXR2971
BioCyc: META:ABC-14-RXN

58. ICITt kt
   H+ [periplasm] + Isocitrate [periplasm] <-> H+ [cytosol] + Isocitrate [cytosol]
   Genes: lcl_NC_013198_1_prot_WP_005686012_1_1878
   Note: MetaNetX (MNX) Equation: MNXR31731

59. L-isoleucine transport via ABC system (periplasm)
   ATP [cytosol] + H2O [cytosol] + L-Isoleucine [periplasm] -> ADP [cytosol] + Phosphate [cytosol] + H+ [cytosol] + L-Isoleucine [cytosol]
   Genes: lcl_NC_013198_1_prot_WP_005688218_1_313 or (lcl_NC_013198_1_prot_WP_005688218_1_313 and lcl_NC_013198_1_prot_WP_005688220_1_311) or (lcl_NC_013198_1_prot_WP_005688218_1_313 and lcl_NC_013198_1_prot_WP_014569213_1_606) or (lcl_NC_013198_1_prot_WP_005688218_1_313 and lcl_NC_013198_1_prot_WP_014570153_1_2557) or (lcl_NC_013198_1_prot_WP_005688218_1_313 and lcl_NC_013198_1_prot_WP_005688220_1_311 and lcl_NC_013198_1_prot_WP_014569213_1_606)
   Note: RHEA: 29819;29820;29821;29822
MetaNetX (MNX) Equation: MNXR3094
BioCyc: META:ABC-15-RXN

60. L-isoleucine reversible transport via proton symport (periplasm)
   H+ [periplasm] + L-Isoleucine [periplasm] <-> H+ [cytosol] + L-Isoleucine [cytosol]
   Note: MetaNetX (MNX) Equation: MNXR3095

61. L-leucine transport via ABC system (periplasm)
   ATP [cytosol] + H2O [cytosol] + L-Leucine [periplasm] -> ADP [cytosol] + Phosphate [cytosol] + H+ [cytosol] + L-Leucine [cytosol]
   Genes: lcl_NC_013198_1_prot_WP_005688218_1_313 or (lcl_NC_013198_1_prot_WP_005688218_1_313 and lcl_NC_013198_1_prot_WP_005688220_1_311) or (lcl_NC_013198_1_prot_WP_005688218_1_313 and lcl_NC_013198_1_prot_WP_014569213_1_606) or (lcl_NC_013198_1_prot_WP_005688218_1_313 and lcl_NC_013198_1_prot_WP_014569369_1_882) or (lcl_NC_013198_1_prot_WP_005688218_1_313 and lcl_NC_013198_1_prot_WP_014570153_1_2557) or (lcl_NC_013198_1_prot_WP_005688218_1_313 and lcl_NC_013198_1_prot_WP_005688220_1_311 and lcl_NC_013198_1_prot_WP_014569213_1_606)
   Note: RHEA: 29807;29808;29809;29810
MetaNetX (MNX) Equation: MNXR3222
BioCyc: META:ABC-35-RXN

62. L-lysine transport via ABC system (periplasm), EC 3.6.3.21
   ATP [cytosol] + H2O [cytosol] + L-Lysine [periplasm] -> ADP [cytosol] + Phosphate [cytosol] + H+ [cytosol] + L-Lysine [cytosol]
   Genes: lcl_NC_013198_1_prot_WP_005685051_1_2773 or lcl_NC_013198_1_prot_WP_014569205_1_596 or lcl_NC_013198_1_prot_WP_014569579_1_1234 or lcl_NC_013198_1_prot_WP_015765110_1_2786
   Note: RHEA: 29887;29888;29889;29890
MetaNetX (MNX) Equation: MNXR3354
BioCyc: META:ABC-3-RXN

63. L-lysine transport in via proton symport (periplasm)
   H+ [periplasm] + L-Lysine [periplasm] -> H+ [cytosol] + L-Lysine [cytosol]
   Genes: lcl_NC_013198_1_prot_WP_005686067_1_1849
   Note: RHEA: 28911;28912;28913;28914
MetaNetX (MNX) Equation: MNXR3355
BioCyc: META:TRANS-RXN-58

64. Maltohexaose transport via ABC system (periplasm)
   ATP [cytosol] + H2O [cytosol] + Maltohexaose [periplasm] -> ADP [cytosol] + Phosphate [cytosol] + H+ [cytosol] + Maltohexaose [cytosol]
   Genes: lcl_NC_013198_1_prot_WP_005684961_1_2699
   Note: MetaNetX (MNX) Equation: MNXR55687

65. 2-O-alpha-mannosyl-D-glycerate transport via PEP:Pyr PTS (periplasm)
   Phosphoenolpyruvate [cytosol] + 2(alpha-D-Mannosyl)-D-glycerate [periplasm] -> Pyruvate [cytosol] + 2(alpha-D-Mannosyl-6-phosphate)-D-glycerate [cytosol]
   Genes: lcl_NC_013198_1_prot_WP_014569067_1_402
   Note: RHEA: 33307;33308;33309;33310
MetaNetX (MNX) Equation: MNXR3425

66. Melibiose transport in via symport (periplasm)
   H+ [periplasm] + Melibiose [periplasm] -> H+ [cytosol] + Melibiose [cytosol]
   Genes: lcl_NC_013198_1_prot_WP_014569798_1_1833 or lcl_NC_013198_1_prot_WP_014570110_1_2371
   Note: MetaNetX (MNX) Equation: MNXR3479
BioCyc: META:TRANS-RXN-94

67. Mannitol transport via PEP:Pyr PTS (periplasm)
   Phosphoenolpyruvate [cytosol] + D-Mannitol [periplasm] -> Pyruvate [cytosol] + D-Mannitol 1-phosphate [cytosol]
   Genes: lcl_NC_013198_1_prot_WP_014570237_1_2836
   Note: RHEA: 33363;33364;33365;33366
MetaNetX (MNX) Equation: MNXR38088

68. Manganese (Mn+2) transport in via proton symport (periplasm)
   H+ [periplasm] + Mn2+ [periplasm] -> H+ [cytosol] + Mn2+ [cytosol]
   Genes: lcl_NC_013198_1_prot_WP_014570149_1_2540
   Note: MetaNetX (MNX) Equation: MNXR69476
BioCyc: META:TRANS-RXN-241

69. Nickel transport out via antiport (periplasm)
   H+ [periplasm] + Potassium [periplasm] + Nickel [cytosol] -> H+ [cytosol] + Potassium [cytosol] + Nickel [periplasm]
   Genes: lcl_NC_013198_1_prot_WP_014569951_1_2120
   Note: MetaNetX (MNX) Equation: MNXR83451

70. Phosphatidate transport via ABC system (n-C18:1, periplasm)
   ATP [cytosol] + H2O [cytosol] + 1,2-dioctadec-11-enoyl-sn-glycerol 3-phosphate [cytosol] -> ADP [cytosol] + Phosphate [cytosol] + H+ [cytosol] + 1,2-dioctadec-11-enoyl-sn-glycerol 3-phosphate [periplasm]
   Genes: lcl_NC_013198_1_prot_WP_014569195_1_583 or lcl_NC_013198_1_prot_WP_014569619_1_1310
   Note: MetaNetX (MNX) Equation: MNXR69626

71. Phosphatidylethanolamine transport via ABC system (n-C12:0, periplasm)
   ATP [cytosol] + H2O [cytosol] + Phosphatidylethanolamine (didodecanoyl, n-C12:0) [cytosol] -> ADP [cytosol] + Phosphate [cytosol] + H+ [cytosol] + Phosphatidylethanolamine (didodecanoyl, n-C12:0) [periplasm]
   Genes: lcl_NC_013198_1_prot_WP_014569195_1_583 or lcl_NC_013198_1_prot_WP_014569619_1_1310
   Note: MetaNetX (MNX) Equation: MNXR83593

72. Phosphatidylethanolamine transport via ABC system (n-C14:0, periplasm)
   ATP [cytosol] + H2O [cytosol] + Phosphatidylethanolamine (ditetradecanoyl, n-C14:0) [cytosol] -> ADP [cytosol] + Phosphate [cytosol] + H+ [cytosol] + Phosphatidylethanolamine (ditetradecanoyl, n-C14:0) [periplasm]
   Genes: lcl_NC_013198_1_prot_WP_014569195_1_583 or lcl_NC_013198_1_prot_WP_014569619_1_1310
   Note: MetaNetX (MNX) Equation: MNXR83594

73. Phosphatidylethanolamine transport via ABC system (n-C14:1, periplasm)
   ATP [cytosol] + H2O [cytosol] + Phosphatidylethanolamine (ditetradec-7-enoyl, n-C14:1) [cytosol] -> ADP [cytosol] + Phosphate [cytosol] + H+ [cytosol] + Phosphatidylethanolamine (ditetradec-7-enoyl, n-C14:1) [periplasm]
   Genes: lcl_NC_013198_1_prot_WP_014569195_1_583 or lcl_NC_013198_1_prot_WP_014569619_1_1310
   Note: MetaNetX (MNX) Equation: MNXR4144

74. Phosphatidylethanolamine transport via ABC system (n-C16:0, periplasm)
   ATP [cytosol] + H2O [cytosol] + Phosphatidylethanolamine (dihexadecanoyl, n-C16:0) [cytosol] -> ADP [cytosol] + Phosphate [cytosol] + H+ [cytosol] + Phosphatidylethanolamine (dihexadecanoyl, n-C16:0) [periplasm]
   Genes: lcl_NC_013198_1_prot_WP_014569195_1_583 or lcl_NC_013198_1_prot_WP_014569619_1_1310
   Note: MetaNetX (MNX) Equation: MNXR69647

75. Phosphatidylethanolamine transport via ABC system (n-C18:0, periplasm)
   ATP [cytosol] + H2O [cytosol] + Phosphatidylethanolamine (dioctadecanoyl, n-C18:0) [cytosol] -> ADP [cytosol] + Phosphate [cytosol] + H+ [cytosol] + Phosphatidylethanolamine (dioctadecanoyl, n-C18:0) [periplasm]
   Genes: lcl_NC_013198_1_prot_WP_014569195_1_583 or lcl_NC_013198_1_prot_WP_014569619_1_1310
   Note: MetaNetX (MNX) Equation: MNXR69649

76. Phosphatidylethanolamine transport via ABC system (n-C18:1, periplasm)
   ATP [cytosol] + H2O [cytosol] + Phosphatidylethanolamine (dioctadec-11-enoyl, n-C18:1) [cytosol] -> ADP [cytosol] + Phosphate [cytosol] + H+ [cytosol] + Phosphatidylethanolamine (dioctadec-11-enoyl, n-C18:1) [periplasm]
   Genes: lcl_NC_013198_1_prot_WP_014569195_1_583 or lcl_NC_013198_1_prot_WP_014569619_1_1310
   Note: MetaNetX (MNX) Equation: MNXR4148

77. Phosphatidylglycerol transport via ABC system (n-C16:0, periplasm)
   ATP [cytosol] + H2O [cytosol] + Phosphatidylglycerol (dihexadecanoyl, n-C16:0) [cytosol] -> ADP [cytosol] + Phosphate [cytosol] + H+ [cytosol] + Phosphatidylglycerol (dihexadecanoyl, n-C16:0) [periplasm]
   Genes: lcl_NC_013198_1_prot_WP_014569195_1_583 or lcl_NC_013198_1_prot_WP_014569619_1_1310
   Note: MetaNetX (MNX) Equation: MNXR69667

78. Phosphatidylglycerophosphate transport via ABC system (n-C16:0, periplasm)
   ATP [cytosol] + H2O [cytosol] + Phosphatidylglycerophosphate (dihexadecanoyl, n-C16:0) [cytosol] -> ADP [cytosol] + Phosphate [cytosol] + H+ [cytosol] + Phosphatidylglycerophosphate (dihexadecanoyl, n-C16:0) [periplasm]
   Genes: lcl_NC_013198_1_prot_WP_014569195_1_583 or lcl_NC_013198_1_prot_WP_014569619_1_1310
   Note: MetaNetX (MNX) Equation: MNXR69676

79. Phosphatidylglycerophosphate transport via ABC system (n-C16:1, periplasm)
   ATP [cytosol] + H2O [cytosol] + Phosphatidylglycerophosphate (dihexadec-9-enoyl, n-C16:1) [cytosol] -> ADP [cytosol] + Phosphate [cytosol] + H+ [cytosol] + Phosphatidylglycerophosphate (dihexadec-9-enoyl, n-C16:1) [periplasm]
   Genes: lcl_NC_013198_1_prot_WP_014569195_1_583 or lcl_NC_013198_1_prot_WP_014569619_1_1310
   Note: MetaNetX (MNX) Equation: MNXR69677

80. L-proline transport via ABC system (periplasm)
   ATP [cytosol] + H2O [cytosol] + L-Proline [periplasm] -> ADP [cytosol] + Phosphate [cytosol] + H+ [cytosol] + L-Proline [cytosol]
   Genes: lcl_NC_013198_1_prot_WP_005716745_1_2543 or lcl_NC_013198_1_prot_WP_014569153_1_537 or (lcl_NC_013198_1_prot_WP_005688218_1_313 and lcl_NC_013198_1_prot_WP_014569369_1_882)
   Note: RHEA: 29815;29816;29817;29818
MetaNetX (MNX) Equation: MNXR4453
BioCyc: META:ABC-26-RXN

81. L-proline reversible transport via proton symport (periplasm)
   H+ [periplasm] + L-Proline [periplasm] <-> H+ [cytosol] + L-Proline [cytosol]
   Note: RHEA: 28963;28964;28965;28966
MetaNetX (MNX) Equation: MNXR4454
BioCyc: META:TRANS-RXN-29

82. Putrescine transport via ABC system (periplasm), EC 3.6.3.31
   ATP [cytosol] + H2O [cytosol] + Putrescine [periplasm] -> ADP [cytosol] + Phosphate [cytosol] + H+ [cytosol] + Putrescine [cytosol]
   Genes: lcl_NC_013198_1_prot_WP_005684489_1_859 or lcl_NC_013198_1_prot_WP_005684553_1_911 or lcl_NC_013198_1_prot_WP_014569153_1_537 or lcl_NC_013198_1_prot_WP_014569392_1_936 or lcl_NC_013198_1_prot_WP_014569543_1_1191
   Note: RHEA: 29995;29996;29997;29998
MetaNetX (MNX) Equation: MNXR4519
BioCyc: META:ABC-25-RXN

83. D-ribose transport via ABC system (periplasm), EC 3.6.3.17
   ATP [cytosol] + H2O [cytosol] + D-Ribose [periplasm] -> ADP [cytosol] + Phosphate [cytosol] + H+ [cytosol] + D-Ribose [cytosol]
   Genes: lcl_NC_013198_1_prot_WP_005688290_1_208 or lcl_NC_013198_1_prot_WP_014570149_1_2540
   Note: RHEA: 29903;29904;29905;29906
MetaNetX (MNX) Equation: MNXR69860

84. Salicin transport via PEPPyr  periplasm
   Phosphoenolpyruvate [cytosol] + Salicin [periplasm] -> Pyruvate [cytosol] + Salicin 6-phosphate [cytosol]
   Genes: (lcl_NC_013198_1_prot_WP_005698355_1_2190 and lcl_NC_013198_1_prot_WP_014569003_1_316) or (lcl_NC_013198_1_prot_WP_005685020_1_2750 and lcl_NC_013198_1_prot_WP_005685147_1_351 and lcl_NC_013198_1_prot_WP_014569003_1_316) or (lcl_NC_013198_1_prot_WP_005685147_1_351 and lcl_NC_013198_1_prot_WP_005698355_1_2190 and lcl_NC_013198_1_prot_WP_014569003_1_316)
   Note: MetaNetX (MNX) Equation: MNXR55898

85. L-serine reversible transport via proton symport (periplasm)
   H+ [periplasm] + L-Serine [periplasm] <-> H+ [cytosol] + L-Serine [cytosol]
   Note: MetaNetX (MNX) Equation: MNXR4822
BioCyc: META:TRANS-RXN-71

86. L-serine via sodium symport (periplasm)
   Sodium [periplasm] + L-Serine [periplasm] -> Sodium [cytosol] + L-Serine [cytosol]
   Genes: lcl_NC_013198_1_prot_WP_014569200_1_588
   Note: MetaNetX (MNX) Equation: MNXR4823
BioCyc: META:RXN0-4083

87. Sulfite transport via ABC system (periplasm)
   ATP [cytosol] + H2O [cytosol] + Sulfite [periplasm] -> ADP [cytosol] + Phosphate [cytosol] + H+ [cytosol] + Sulfite [cytosol]
   Genes: lcl_NC_013198_1_prot_WP_005685721_1_2843
   Note: MetaNetX (MNX) Equation: MNXR84202

88. L-threonine transport via ABC system (periplasm)
   ATP [cytosol] + H2O [cytosol] + L-Threonine [periplasm] -> ADP [cytosol] + Phosphate [cytosol] + H+ [cytosol] + L-Threonine [cytosol]
   Genes: lcl_NC_013198_1_prot_WP_005688218_1_313 or (lcl_NC_013198_1_prot_WP_005688218_1_313 and lcl_NC_013198_1_prot_WP_014569213_1_606) or (lcl_NC_013198_1_prot_WP_005688218_1_313 and lcl_NC_013198_1_prot_WP_005688220_1_311 and lcl_NC_013198_1_prot_WP_014569213_1_606)
   Note: MetaNetX (MNX) Equation: MNXR5066

89. L-threonine reversible transport via proton symport (periplasm)
   H+ [periplasm] + L-Threonine [periplasm] <-> H+ [cytosol] + L-Threonine [cytosol]
   Note: MetaNetX (MNX) Equation: MNXR5067
BioCyc: META:TRANS-RXN0-0244;META:TRANS-RXN-72

90. L-threonine  via sodium symport (periplasm)
   Sodium [periplasm] + L-Threonine [periplasm] -> Sodium [cytosol] + L-Threonine [cytosol]
   Genes: lcl_NC_013198_1_prot_WP_014569200_1_588
   Note: MetaNetX (MNX) Equation: MNXR5068

91. Urea transport via facilitate diffusion (periplasm)
   Urea [periplasm] <-> Urea [cytosol]
   Note: MetaNetX (MNX) Equation: MNXR5300
BioCyc: META:TRANS-RXN0-460

92. L-valine transport via ABC system (periplasm)
   ATP [cytosol] + H2O [cytosol] + L-Valine [periplasm] -> ADP [cytosol] + Phosphate [cytosol] + H+ [cytosol] + L-Valine [cytosol]
   Genes: lcl_NC_013198_1_prot_WP_005688218_1_313 or (lcl_NC_013198_1_prot_WP_005688218_1_313 and lcl_NC_013198_1_prot_WP_005688220_1_311) or (lcl_NC_013198_1_prot_WP_005688218_1_313 and lcl_NC_013198_1_prot_WP_014569213_1_606) or (lcl_NC_013198_1_prot_WP_005688218_1_313 and lcl_NC_013198_1_prot_WP_014570153_1_2557) or (lcl_NC_013198_1_prot_WP_005688218_1_313 and lcl_NC_013198_1_prot_WP_005688220_1_311 and lcl_NC_013198_1_prot_WP_014569213_1_606)
   Note: RHEA: 29803;29804;29805;29806
MetaNetX (MNX) Equation: MNXR5322
BioCyc: META:ABC-36-RXN

93. L-valine reversible transport via proton symport (periplasm)
   H+ [periplasm] + L-Valine [periplasm] <-> H+ [cytosol] + L-Valine [cytosol]
   Note: MetaNetX (MNX) Equation: MNXR5323

94. D-xylose transport in via proton symport (periplasm)
   H+ [periplasm] + D-Xylose [periplasm] -> H+ [cytosol] + D-Xylose [cytosol]
   Genes: lcl_NC_013198_1_prot_WP_014569160_1_544
   Note: MetaNetX (MNX) Equation: MNXR5383

95. Zinc transport out via antiport (periplasm)
   H+ [periplasm] + Potassium [periplasm] + Zinc [cytosol] -> H+ [cytosol] + Potassium [cytosol] + Zinc [periplasm]
   Genes: lcl_NC_013198_1_prot_WP_014569951_1_2120
   Note: MetaNetX (MNX) Equation: MNXR27629

96. Chromate transport via ABC system (periplasm)
   ATP [cytosol] + H2O [cytosol] + Chromate [periplasm] -> ADP [cytosol] + Phosphate [cytosol] + H+ [cytosol] + Chromate [cytosol]
   Genes: lcl_NC_013198_1_prot_WP_005685721_1_2843
   Note: MetaNetX (MNX) Equation: MNXR82055

97. Chromate transport out via proton antiport (cytoplasm to periplasm)
   H+ [periplasm] + Chromate [cytosol] -> H+ [cytosol] + Chromate [periplasm]
   Note: MetaNetX (MNX) Equation: MNXR79905

98. L-cysteine export via ABC system (cytoplasm to periplasm), EC 3.6.3.21
   ATP [cytosol] + H2O [cytosol] + L-Cysteine [cytosol] -> ADP [cytosol] + Phosphate [cytosol] + H+ [cytosol] + L-Cysteine [periplasm]
   Genes: lcl_NC_013198_1_prot_WP_014569978_1_2148 and lcl_NC_013198_1_prot_WP_014569979_1_2149
   Note: RHEA: 29783;29784;29785;29786
MetaNetX (MNX) Equation: MNXR1366
BioCyc: META:RXN0-3;META:TRANS-RXN-265

99. L-cysteine uptake via ABC system (periplasm), EC 3.6.3.21
   ATP [cytosol] + H2O [cytosol] + L-Cysteine [periplasm] -> ADP [cytosol] + Phosphate [cytosol] + H+ [cytosol] + L-Cysteine [cytosol]
   Genes: lcl_NC_013198_1_prot_WP_014569111_1_468 and lcl_NC_013198_1_prot_WP_014569173_1_559 and lcl_NC_013198_1_prot_WP_014569580_1_1235
   Note: RHEA: 29783;29784;29785;29786
MetaNetX (MNX) Equation: MNXR1366
BioCyc: META:RXN0-3;META:TRANS-RXN-265

100. D-arabinose transport via proton symport (periplasm)
   H+ [periplasm] + D Arabinose [periplasm] -> H+ [cytosol] + D Arabinose [cytosol]
   Genes: lcl_NC_013198_1_prot_WP_005687931_1_2667
   Note: MetaNetX (MNX) Equation: MNXR29522

101. D-arabinose transport via proton antiport (periplasm)
   H+ [periplasm] + D Arabinose [cytosol] -> H+ [cytosol] + D Arabinose [periplasm]
   Genes: lcl_NC_013198_1_prot_WP_005685547_1_775
   Note: MetaNetX (MNX) Equation: MNXR29522

102. Glutathione export via ABC system (cytoplasm to periplasm)
   ATP [cytosol] + H2O [cytosol] + Reduced glutathione [cytosol] -> ADP [cytosol] + Phosphate [cytosol] + H+ [cytosol] + Reduced glutathione [periplasm]
   Genes: lcl_NC_013198_1_prot_WP_005684333_1_1598 or (lcl_NC_013198_1_prot_WP_014569978_1_2148 and lcl_NC_013198_1_prot_WP_014569979_1_2149)
   Note: MetaNetX (MNX) Equation: MNXR83074

103. Reduced glutathione via ABC system (periplasm)
   ATP [cytosol] + H2O [cytosol] + Reduced glutathione [periplasm] -> ADP [cytosol] + Phosphate [cytosol] + H+ [cytosol] + Reduced glutathione [cytosol]
   Genes: (lcl_NC_013198_1_prot_WP_005684356_1_1618 and lcl_NC_013198_1_prot_WP_005684357_1_1619) or (lcl_NC_013198_1_prot_WP_005684356_1_1618 and lcl_NC_013198_1_prot_WP_005692769_1_2015)
   Note: MetaNetX (MNX) Equation: MNXR83074

104. Spermidine transport via ABC system (periplasm), EC 3.6.3.31
   ATP [cytosol] + H2O [cytosol] + Spermidine [periplasm] -> ADP [cytosol] + Phosphate [cytosol] + H+ [cytosol] + Spermidine [cytosol]
   Genes: lcl_NC_013198_1_prot_WP_005684553_1_911 or lcl_NC_013198_1_prot_WP_014569392_1_936 or lcl_NC_013198_1_prot_WP_014569543_1_1191
   Note: RHEA: 29999;30000;30001;30002
MetaNetX (MNX) Equation: MNXR4889
BioCyc: META:ABC-24-RXN

105. Spermidine transport out via proton antiport (periplasm)
   H+ [periplasm] + Spermidine [cytosol] -> H+ [cytosol] + Spermidine [periplasm]
   Genes: lcl_NC_013198_1_prot_WP_005684980_1_2715
   Note: RHEA: 28735;28736;28737;28738
MetaNetX (MNX) Equation: MNXR4890
BioCyc: META:TRANS-RXN0-266

Genes: lcl_NC_013198_1_prot_WP_014569101_1_456, lcl_NC_013198_1_prot_WP_015765083_1_2607, lcl_NC_013198_1_prot_WP_005687419_1_171, lcl_NC_013198_1_prot_WP_005688218_1_313, lcl_NC_013198_1_prot_WP_014569369_1_882, lcl_NC_013198_1_prot_WP_014569202_1_600, lcl_NC_013198_1_prot_WP_005687931_1_2667, lcl_NC_013198_1_prot_WP_005685051_1_2773, lcl_NC_013198_1_prot_WP_014569205_1_596, lcl_NC_013198_1_prot_WP_014569580_1_1235, lcl_NC_013198_1_prot_WP_015765110_1_2786, lcl_NC_013198_1_prot_WP_014569566_1_1215, lcl_NC_013198_1_prot_WP_014569830_1_1943, lcl_NC_013198_1_prot_WP_005687769_1_2658, lcl_NC_013198_1_prot_WP_014569060_1_393, lcl_NC_013198_1_prot_395, lcl_NC_013198_1_prot_WP_014569837_1_1964, lcl_NC_013198_1_prot_WP_014570149_1_2540, lcl_NC_013198_1_prot_WP_014569295_1_717, lcl_NC_013198_1_prot_WP_014570098_1_2349, lcl_NC_013198_1_prot_WP_014569951_1_2120, lcl_NC_013198_1_prot_WP_003566007_1_1781, lcl_NC_013198_1_prot_WP_005687413_1_165, lcl_NC_013198_1_prot_WP_014569770_1_1780, lcl_NC_013198_1_prot_WP_014569880_1_2029, lcl_NC_013198_1_prot_WP_005685017_1_2748, lcl_NC_013198_1_prot_WP_005685020_1_2750, lcl_NC_013198_1_prot_WP_005687411_1_163, lcl_NC_013198_1_prot_WP_005684357_1_1619, lcl_NC_013198_1_prot_WP_005684358_1_1620, lcl_NC_013198_1_prot_WP_005687673_1_1529, lcl_NC_013198_1_prot_WP_005716745_1_2543, lcl_NC_013198_1_prot_WP_005686012_1_1878, lcl_NC_013198_1_prot_WP_014569153_1_537, lcl_NC_013198_1_prot_WP_005685721_1_2843, lcl_NC_013198_1_prot_WP_014569978_1_2148, lcl_NC_013198_1_prot_WP_014569979_1_2149, lcl_NC_013198_1_prot_WP_014569111_1_468, lcl_NC_013198_1_prot_WP_014569173_1_559, lcl_NC_013198_1_prot_WP_005685547_1_775, lcl_NC_013198_1_prot_WP_005685034_1_2761, lcl_NC_013198_1_prot_WP_005685035_1_2762, lcl_NC_013198_1_prot_WP_005685036_1_2763, lcl_NC_013198_1_prot_WP_005685732_1_2834, lcl_NC_013198_1_prot_WP_005714887_1_390, lcl_NC_013198_1_prot_91, lcl_NC_013198_1_prot_WP_014569381_1_908, lcl_NC_013198_1_prot_WP_005684961_1_2699, lcl_NC_013198_1_prot_WP_005684960_1_2698, lcl_NC_013198_1_prot_WP_005688290_1_208, lcl_NC_013198_1_prot_WP_005686564_1_2611, lcl_NC_013198_1_prot_WP_014569038_1_366, lcl_NC_013198_1_prot_WP_005684333_1_1598, lcl_NC_013198_1_prot_WP_005684356_1_1618, lcl_NC_013198_1_prot_WP_005692769_1_2015, lcl_NC_013198_1_prot_WP_005688220_1_311, lcl_NC_013198_1_prot_WP_014569213_1_606, lcl_NC_013198_1_prot_WP_014570153_1_2557, lcl_NC_013198_1_prot_WP_014569579_1_1234, lcl_NC_013198_1_prot_WP_005686067_1_1849, lcl_NC_013198_1_prot_WP_014569067_1_402, lcl_NC_013198_1_prot_WP_014569798_1_1833, lcl_NC_013198_1_prot_WP_014570110_1_2371, lcl_NC_013198_1_prot_WP_014570237_1_2836, lcl_NC_013198_1_prot_WP_014569195_1_583, lcl_NC_013198_1_prot_WP_014569619_1_1310, lcl_NC_013198_1_prot_WP_005684489_1_859, lcl_NC_013198_1_prot_WP_005684553_1_911, lcl_NC_013198_1_prot_WP_014569392_1_936, lcl_NC_013198_1_prot_WP_014569543_1_1191, lcl_NC_013198_1_prot_WP_005698355_1_2190, lcl_NC_013198_1_prot_WP_014569003_1_316, lcl_NC_013198_1_prot_WP_005685147_1_351, lcl_NC_013198_1_prot_WP_014569200_1_588, lcl_NC_013198_1_prot_WP_005684980_1_2715, lcl_NC_013198_1_prot_WP_014569160_1_544